Flavobacterium_sp__A33_bc77__testmultiplegenomes_RAST_fbamodel_SEED_model (TheMEMOLab/SalmonMicrobialGenomeAtlas_SMGA): Ubiquinone and other terpenoid-quinone biosynthesis
Organism: Flavobacterium sp.
15 reactions and 12 genes.
The model file names no subsystems; reactions are grouped by the subsystem or pathway that their identifiers have in BiGG, VMH, KEGG or MetaCyc, so a group may be only a fragment of its pathway.

1. rxn03397_c0, EC 2.1.1.201
   S-Adenosyl-L-methionine + 2-Octaprenyl-6-methoxy-1,4-benzoquinone => S-Adenosyl-homocysteine + H+ + 2-Octaprenyl-3-methyl-6-methoxy-1,4-benzoquinone  (cytosol_0)
   Genes: Flavobacterium_sp._A33_bc77__testmultiplegenomes.RAST.CDS.2989 or Flavobacterium_sp._A33_bc77__testmultiplegenomes.RAST.CDS.2988

2. 2 Octaprenyl 3 methyl 6 methoxy 1 4 benzoquinone NADPH2 oxygen oxidoreductase (rxn04139_c0), EC 1.14.13.-
   O2 + 2-Octaprenyl-3-methyl-6-methoxy-1,4-benzoquinone + NADPH + H+ => H2O + NADP + 2-Octaprenyl-3-methyl-5-hydroxy-6-methoxy-1,4-benzoquinone  (cytosol_0)
   Genes: unknown gene

3. 3-demethylubiquinone-9 3-o-methyltransferase (rxn11946_c0), EC 2.1.1.64
   2-Octaprenyl-3-methyl-5-hydroxy-6-methoxy-1,4-benzoquinone + S-Adenosyl-L-methionine => S-Adenosyl-homocysteine + H+ + Ubiquinone-8  (cytosol_0)
   Genes: unknown gene

4. L-Tyrosine:2-oxoglutarate aminotransferase (rxn00527_c0), EC 2.6.1.1, 2.6.1.5, 2.6.1.57
   2-Oxoglutarate + L-Tyrosine <=> L-Glutamate + p-hydroxyphenylpyruvate  (cytosol_0)
   Genes: Flavobacterium_sp._A33_bc77__testmultiplegenomes.RAST.CDS.3036 or Flavobacterium_sp._A33_bc77__testmultiplegenomes.RAST.CDS.3036 or (Flavobacterium_sp._A33_bc77__testmultiplegenomes.RAST.CDS.3036 or Flavobacterium_sp._A33_bc77__testmultiplegenomes.RAST.CDS.1990 or Flavobacterium_sp._A33_bc77__testmultiplegenomes.RAST.CDS.1741) or Flavobacterium_sp._A33_bc77__testmultiplegenomes.RAST.CDS.702

5. 4 Hydroxyphenylpyruvate oxygen oxidoreductase hydroxylating decarboxylating (rxn01827_c0), EC 1.13.11.27
   O2 + p-hydroxyphenylpyruvate => CO2 + Homogentisate  (cytosol_0)
   Genes: Flavobacterium_sp._A33_bc77__testmultiplegenomes.RAST.CDS.2360

6. Chorismate hydroxymutase (rxn01258_c0), EC 5.4.4.2, 5.4.99.6
   Chorismate <=> Isochorismate  (cytosol_0)
   Genes: Flavobacterium_sp._A33_bc77__testmultiplegenomes.RAST.CDS.3776 or Flavobacterium_sp._A33_bc77__testmultiplegenomes.RAST.CDS.3776

7. 2 succinyl 5 enolpyruvyl 6 hydroxy 3 cyclohexene 1 carboxylate synthase (rxn11702_c0), EC 2.2.1.9
   2-Oxoglutarate + H+ + Isochorismate => CO2 + 2-Succinyl-5-enolpyruvyl-6-hydroxy-3-cyclohexene-1-carboxylate  (cytosol_0)
   Genes: Flavobacterium_sp._A33_bc77__testmultiplegenomes.RAST.CDS.855

8. 2-succinyl-6-hydroxy-2,4-cyclohexadiene-1-carboxylate synthase (rxn11703_c0), EC 4.2.99.20
   2-Succinyl-5-enolpyruvyl-6-hydroxy-3-cyclohexene-1-carboxylate => Pyruvate + SHCHC  (cytosol_0)
   Genes: unknown gene

9. 1R 6R 6 hydroxy 2 succinylcyclohexa 2 4 diene 1 carboxylate hydrolyase 2 succinylbenzoate forming (rxn02832_c0), EC 4.2.1.113
   SHCHC => H2O + Succinylbenzoate  (cytosol_0)
   Genes: Flavobacterium_sp._A33_bc77__testmultiplegenomes.RAST.CDS.842

10. O-Succinylbenzoate:CoA ligase (AMP-forming) (rxn02831_c0), EC 6.2.1.26
   ATP + CoA + Succinylbenzoate => PPi + AMP + H+ + Succinylbenzoyl-CoA  (cytosol_0)
   Genes: Flavobacterium_sp._A33_bc77__testmultiplegenomes.RAST.CDS.1344

11. 4 2 carboxyphenyl 4 oxobutanoyl CoA dehydratase cyclizing (rxn05024_c0), EC 4.1.3.36
   H+ + Succinylbenzoyl-CoA => H2O + 1,4-Dihydroxy-2-naphthoyl-CoA  (cytosol_0)
   Genes: Flavobacterium_sp._A33_bc77__testmultiplegenomes.RAST.CDS.849

12. S adenosyl L methionine 3 all trans octaprenylbenzene 1 2 diol 2 O methyltransferase (rxn03395_c0), EC 2.1.1.222
   2-Octaprenyl-6-hydroxyphenol + S-Adenosyl-L-methionine => S-Adenosyl-homocysteine + 2-Octaprenyl-6-methoxyphenol + H+  (cytosol_0)
   Genes: unknown gene

13. chorismate pyruvate-lyase (4-hydroxybenzoate-forming) (rxn00966_c0), EC 4.1.3.40
   Chorismate => Pyruvate + 4-Hydroxybenzoate  (cytosol_0)
   Genes: unknown gene

14. all trans octaprenyl diphosphate 4 hydroxybenzoate 3 octaprenyltransferase (rxn03893_c0), EC 2.5.1.-, 2.5.1.39
   4-Hydroxybenzoate + Farnesylfarnesylgeraniol => H+ + 3-Octaprenyl-4-hydroxybenzoate + PPi  (cytosol_0)
   Genes: unknown gene

15. 3 octaprenyl 4 hydroxybenzoate carboxy lyase (rxn03393_c0), EC 4.1.1.-
   3-Octaprenyl-4-hydroxybenzoate + H+ => 2-Octaprenylphenol + CO2  (cytosol_0)
   Genes: unknown gene